One subsystem of Pseudomonas_aeruginosa_PAO1_SEED_model (yw595/SEED), a genome-scale metabolic model of Pseudomonas aeruginosa PAO1: 8 reactions and 9 genes.

reaction | equation | compartment | EC | gene rule | PMID
L-1-Pyrroline-5-carboxylate:NAD+ oxidoreductase | 2 H2O + NAD + 1-Pyrroline-5-carboxylate ⇌ NADH + L-Glutamate + H+ | cytosol | 1.5.1.12 | peg.783 | -
N2-succinyl-L-ornithine:2-oxoglutarate 5-aminotransferase | 2-Oxoglutarate + N2-Succinyl-L-ornithine ⇌ L-Glutamate + N-Succinyl-L-glutamate 5-semialdehyde | cytosol | 2.6.1.81 | peg.896 | -
N-succinyl-L-glutamate amidohydrolase | H2O + N-Succinyl-L-glutamate ⇌ L-Glutamate + Succinate | cytosol | 3.5.1.96 | peg.902 | -
N-succinyl-L-glutamate 5-semialdehyde:NAD+ oxidoreductase | H2O + NAD + N-Succinyl-L-glutamate 5-semialdehyde ⇌ NADH + 2 H+ + N-Succinyl-L-glutamate | cytosol | 1.2.1.71 | peg.899 | -
succinyl-CoA:L-arginine N2-succinyltransferase | L-Arginine + Succinyl-CoA → CoA + H+ + N2-Succinyl-L-arginine | cytosol | 2.3.1.109 | peg.898 | -
N2-succinyl-L-arginine iminohydrolase (decarboxylating) | 2 H2O + 2 H+ + N2-Succinyl-L-arginine → CO2 + 2 NH3 + N2-Succinyl-L-ornithine | cytosol | 3.5.3.23 | peg.900 | -
L-Arginine iminohydrolase | H2O + L-Arginine → NH3 + Citrulline | cytosol | 3.5.3.6 | peg.5168 | -
L-Ornithine ammonia-lyase(cyclizing) | Ornithine → NH3 + H+ + L-Proline | cytosol | 4.3.1.12 | (peg.3861) or (peg.4905) | -

Genes: peg.899, peg.783, peg.896, peg.898, peg.902, peg.5168, peg.900, peg.3861, peg.4905

Subsystem: Arginine and Ornithine Degradation